One subsystem of Lactobacillus oryzae JCM 18671 (Tjmoutinho/Lactobacillus), a genome-scale metabolic model of Secundilactobacillus oryzae JCM 18671: 3 reactions and 2 genes.
The model file names no subsystems; reactions are grouped by the subsystem or pathway that their identifiers have in BiGG, VMH, KEGG or MetaCyc, so a group may be only a fragment of its pathway.

1. (S)-malate hydro-lyase (fumarate-forming), EC 4.2.1.2
   L-Malate <=> H2O + Fumarate  (cytosol)
   Genes: 1291743_._4_._peg_._1266

2. 3-Carboxy-1-hydroxypropyl-ThPP:lipoamde, EC 1.2.4.2
   Lipoamide + 3-Carboxy-1-hydroxypropyl-ThPP <=> TPP + S-Succinyldihydrolipoamide  (cytosol)
   Genes: 1291743_._4_._peg_._2372

3. 2-Oxoglutarate:Thiamin diphosphate 2-oxidoreductase(decarboxylating, EC 1.2.4.2
   2-Oxoglutarate + TPP + H+ => CO2 + 3-Carboxy-1-hydroxypropyl-ThPP  (cytosol)
   Genes: 1291743_._4_._peg_._2372

Genes: 1291743_._4_._peg_._2372, 1291743_._4_._peg_._1266

Subsystem: Citrate cycle (TCA cycle)